SRR9220567.asm1 (Gibbons-Lab/2021_microbiome_course_data): Transport, Inner Membrane (part 3 of 3)
Organism: an organism or community that the file does not name
406 reactions and 340 genes.
The model file names no subsystems; reactions are grouped by the subsystem or pathway that their identifiers have in BiGG, VMH, KEGG or MetaCyc, so a group may be only a fragment of its pathway.

reaction | equation | compartment | EC | gene rule | PMID
Propanal transport via channel (periplasm) | Propanal [cytosol] <=> Propanal [periplasm] | several | - | - | -
H+/Propionate symporter (periplasm) | H+ [periplasm] + Propionate (n-C3:0) [periplasm] => H+ [cytosol] + Propionate (n-C3:0) [cytosol] | several | - | k141_422_61 | -
Na+/Propionate symporter (periplasm) | Sodium [periplasm] + Propionate (n-C3:0) [periplasm] => Sodium [cytosol] + Propionate (n-C3:0) [cytosol] | several | - | k141_419_81 or k141_422_61 | -
3-phenylpropionate transport via proton symport, reversible (periplasm) | H+ [periplasm] + Phenylpropanoate [periplasm] => H+ [cytosol] + Phenylpropanoate [cytosol] | several | - | k141_285_56 | -
L-Prolinylglycine (Pro-Gly) transport via ABC system (periplasm) | ATP [cytosol] + H2O [cytosol] + L-Prolinylglycine [periplasm] => ADP [cytosol] + H+ [cytosol] + Phosphate [cytosol] + L-Prolinylglycine [cytosol] | several | - | k141_468_52 and k141_468_53 and k141_468_54 and k141_468_55 and k141_468_56 | -
L-proline transport via ABC system (periplasm) | ATP [cytosol] + H2O [cytosol] + L-Proline [periplasm] => ADP [cytosol] + H+ [cytosol] + Phosphate [cytosol] + L-Proline [cytosol] | several | - | k141_73_48 or (k141_223_144 and k141_223_145) or (k141_24_25 and k141_24_26 and k141_24_27) or (k141_73_48 and k141_73_49 and k141_73_50) or (k141_423_1 and k141_423_2 and k141_423_3 and k141_423_4) | -
L-proline reversible transport via proton symport (periplasm) | H+ [periplasm] + L-Proline [periplasm] => H+ [cytosol] + L-Proline [cytosol] | several | - | k141_422_106 or k141_83_28 | -
Na+/Proline-L symporter (periplasm) | Sodium [periplasm] + L-Proline [periplasm] => Sodium [cytosol] + L-Proline [cytosol] | several | - | k141_419_81 | -
Psicoselysine transport via proton symport (periplasm) | H+ [periplasm] + Psicoselysine [periplasm] => H+ [cytosol] + Psicoselysine [cytosol] | several | - | k141_143_33 | -
Pseudouridine transport via permease | Pseudouridine [periplasm] => Pseudouridine [cytosol] | several | - | k141_223_110 | -
Putrescine transport via ABC system (periplasm) | ATP [cytosol] + H2O [cytosol] + Putrescine [periplasm] => ADP [cytosol] + H+ [cytosol] + Phosphate [cytosol] + Putrescine [cytosol] | several | 3.6.3.31 | k141_177_6 or (k141_177_6 and k141_177_7) or (k141_178_52 and k141_524_68) or (k141_177_4 and k141_177_6 and k141_177_7) or (k141_177_4 and k141_177_5 and k141_177_6 and k141_177_7) or (k141_178_51 and k141_178_52 and k141_178_53 and k141_178_54) or (k141_524_68 and k141_524_69 and k141_524_70 and k141_524_71) | -
Putrescine/ornithine antiporter (periplasm) | Ornithine [cytosol] + Putrescine [periplasm] <=> Ornithine [periplasm] + Putrescine [cytosol] | several | - | k141_421_102 | -
Arginine/ornithine antiporter (periplasm) | L-Arginine [periplasm] + Ornithine [cytosol] <=> L-Arginine [cytosol] + Ornithine [periplasm] | several | - | k141_60_2 | -
Arginine/agmatine antiport (periplasm) | Agmatine [cytosol] + L-Arginine [periplasm] <=> Agmatine [periplasm] + L-Arginine [cytosol] | several | - | k141_422_111 | -
L-arginine transport out via proton antiport (cytoplasm to periplasm) | L-Arginine [cytosol] + H+ [periplasm] => L-Arginine [periplasm] + H+ [cytosol] | several | - | k141_292_61 | -
L-arginine transport via ABC system (periplasm) | L-Arginine [periplasm] + ATP [cytosol] + H2O [cytosol] => ADP [cytosol] + L-Arginine [cytosol] + H+ [cytosol] + Phosphate [cytosol] | several | 3.6.3.21 | (k141_152_49 and k141_423_1) or (k141_98_37 and k141_98_38 and k141_98_39) or (k141_178_44 and k141_178_45 and k141_178_46 and k141_178_47) or (k141_423_1 and k141_423_2 and k141_423_3 and k141_423_4) or (k141_98_37 and k141_98_38 and k141_98_39 and k141_98_41) or (k141_178_44 and k141_178_45 and k141_178_46 and k141_178_47 and k141_178_48) | -
L lysine transport in via proton symport  periplasm | L-Arginine [periplasm] + H+ [periplasm] => L-Arginine [cytosol] + H+ [cytosol] | several | - | k141_223_118 | -
Ornithine transport via ABC system (periplasm) | ATP [cytosol] + H2O [cytosol] + Ornithine [periplasm] => ADP [cytosol] + H+ [cytosol] + Ornithine [cytosol] + Phosphate [cytosol] | several | 3.6.3.21 | (k141_98_37 and k141_98_38 and k141_98_39) or (k141_178_48 and k141_98_37 and k141_98_38 and k141_98_39) or (k141_98_37 and k141_98_38 and k141_98_39 and k141_98_41) | -
Putrescine transport in via proton symport | H+ [periplasm] + Putrescine [periplasm] => H+ [cytosol] + Putrescine [cytosol] | several | - | k141_164_107 or k141_421_102 or k141_459_55 | -
Pyridoxamine import | Pyridoxamine [periplasm] => Pyridoxamine [cytosol] | several | - | - | -
Pyridoxine import | Pyridoxine [periplasm] => Pyridoxine [cytosol] | several | - | - | -
Pyridoxal import | Pyridoxal [periplasm] => Pyridoxal [cytosol] | several | - | - | -
Pyruvate reversible transport via proton symport (periplasm) | H+ [periplasm] + Pyruvate [periplasm] => H+ [cytosol] + Pyruvate [cytosol] | several | - | k141_422_61 | -
Pyruvate transport via sodium symport | Sodium [periplasm] + Pyruvate [periplasm] => Sodium [cytosol] + Pyruvate [cytosol] | several | - | k141_422_61 | -
P methyltoluene passive diffusion | P-methyltoluene [periplasm] => P-methyltoluene [cytosol] | several | - | - | -
Quinateproton symport transport | H+ [periplasm] + Quinate [periplasm] => H+ [cytosol] + Quinate [cytosol] | several | - | k141_243_35 | -
D-ribose transport via ABC system (periplasm) | ATP [cytosol] + H2O [cytosol] + D-Ribose [periplasm] => ADP [cytosol] + H+ [cytosol] + Phosphate [cytosol] + D-Ribose [cytosol] | several | 3.6.3.17 | k141_223_125 or (k141_280_21 and k141_280_22 and k141_280_23) or (k141_280_23 and k141_280_24 and k141_285_68) or (k141_422_82 and k141_422_83 and k141_422_84) or (k141_486_95 and k141_486_96 and k141_486_97) or (k141_486_95 and k141_486_97 and k141_486_98) or (k141_280_21 and k141_280_22 and k141_280_23 and k141_280_24) or (k141_486_95 and k141_486_96 and k141_486_97 and k141_486_98) | -
L-rhamnose transport via proton symport (periplasm) | H+ [periplasm] + L-Rhamnose [periplasm] => H+ [cytosol] + L-Rhamnose [cytosol] | several | - | k141_312_60 | -
Salmochelin S4 transport via ABC system periplasm | ATP [cytosol] + H2O [cytosol] + Salmochelin-S4 [cytosol] => ADP [cytosol] + H+ [cytosol] + Phosphate [cytosol] + Salmochelin-S4 [periplasm] | several | - | k141_25_6 or k141_83_74 | -
Shikimate transport in via proton symport (periplasm) | H+ [periplasm] + Shikimate [periplasm] => H+ [cytosol] + Shikimate [cytosol] | several | - | k141_243_35 or k141_273_2 or k141_289_15 | -
Sulfite transport via ABC system (periplasm) | ATP [cytosol] + H2O [cytosol] + Sulfite [periplasm] => ADP [cytosol] + H+ [cytosol] + Phosphate [cytosol] + Sulfite [cytosol] | several | - | k141_312_51 and k141_55_5 and k141_55_6 and k141_55_7 | -
Sulfate transport via sodium symport | Sodium [periplasm] + Sulfate [periplasm] => Sodium [cytosol] + Sulfate [cytosol] | several | - | k141_98_23 | -
Sulfoacetate transport via ABC system (periplasm) | ATP [cytosol] + H2O [cytosol] + Sulfoacetate [periplasm] => ADP [cytosol] + H+ [cytosol] + Phosphate [cytosol] + Sulfoacetate [cytosol] | several | - | k141_25_28 or k141_261_6 or (k141_25_25 and k141_25_28) or (k141_261_5 and k141_261_6) or (k141_25_25 and k141_25_26 and k141_25_28) or (k141_261_5 and k141_261_6 and k141_261_8) | -
D-tartrate transport via proton symport (3 H) (periplasm) | 3 H+ [periplasm] + D-tartrate [periplasm] => 3 H+ [cytosol] + D-tartrate [cytosol] | several | - | k141_422_119 | -
Taurine transport via ABC system (periplasm) | ATP [cytosol] + H2O [cytosol] + Taurine [periplasm] => ADP [cytosol] + H+ [cytosol] + Phosphate [cytosol] + Taurine [cytosol] | several | 3.6.3.36 | k141_261_6 or (k141_261_5 and k141_261_6) or (k141_25_25 and k141_25_26 and k141_25_28) or (k141_261_5 and k141_261_6 and k141_261_8) | -
Thiocyanate transport via diffusion  periplasm to periplasm | Thiocyanate [periplasm] <=> Thiocyanate [cytosol] | several | - | none (spontaneous) | -
Thymidine transport in via proton symport (periplasm) | H+ [periplasm] + Thymidine [periplasm] => H+ [cytosol] + Thymidine [cytosol] | several | - | k141_240_4 or k141_98_106 | -
Thiamine transport via ABC system (periplasm) | ATP [cytosol] + H2O [cytosol] + Thiamin [periplasm] => ADP [cytosol] + H+ [cytosol] + Phosphate [cytosol] + Thiamin [cytosol] | several | - | k141_65_69 and k141_65_70 and k141_65_71 | -
Thymine transport out via proton antiport  periplasm | H+ [periplasm] + Thymine [periplasm] => H+ [cytosol] + Thymine [cytosol] | several | - | k141_352_94 | -
Trinitrotoluene transport via diffusion  periplasm to cytosol  irreversible | 2 4 6 Trinitrotoluene [periplasm] => 2 4 6 Trinitrotoluene [cytosol] | several | - | - | -
Tetracycline transport | H+ [periplasm] + Tetracycline [periplasm] => H+ [cytosol] + Tetracycline [cytosol] | several | - | - | -
Uric acid transporter | H+ [periplasm] + Urate [periplasm] => H+ [cytosol] + Urate [cytosol] | several | - | k141_292_24 | -
Uracil transport in via proton symport (periplasm) | H+ [periplasm] + Uracil [periplasm] => H+ [cytosol] + Uracil [cytosol] | several | - | k141_285_16 or k141_292_24 or k141_417_60 or k141_419_71 | -
Urea transport via facilitate diffusion (periplasm) | Urea [periplasm] <=> Urea [cytosol] | several | - | k141_312_41 | -
Uridine transport in via proton symport (periplasm) | H+ [periplasm] + Uridine [periplasm] => H+ [cytosol] + Uridine [cytosol] | several | - | k141_240_4 or k141_98_106 | -
Xanthine transport in via proton symport (periplasm) | H+ [periplasm] + Xanthine [periplasm] => H+ [cytosol] + Xanthine [cytosol] | several | - | k141_285_16 or k141_292_19 or k141_292_24 or k141_417_60 | -
Xanthosine transport via proton symport (periplasm) | H+ [periplasm] + Xanthosine [periplasm] => H+ [cytosol] + Xanthosine [cytosol] | several | - | k141_117_13 | -
L-xylulose transport in via proton symport (periplasm) | H+ [periplasm] + L-Xylulose [periplasm] => H+ [cytosol] + L-Xylulose [cytosol] | several | - | k141_468_16 and k141_468_17 and k141_468_18 | -
D-xylose transport via ABC system (periplasm) | ATP [cytosol] + H2O [cytosol] + D-Xylose [periplasm] => ADP [cytosol] + H+ [cytosol] + Phosphate [cytosol] + D-Xylose [cytosol] | several | - | k141_468_27 and k141_468_28 and k141_468_29 | -
D-xylose transport in via proton symport (periplasm) | H+ [periplasm] + D-Xylose [periplasm] => H+ [cytosol] + D-Xylose [cytosol] | several | - | k141_417_63 or k141_422_21 | -
4-hydroxybenzoate transport out via antiporter | 4-Hydroxybenzoate [cytosol] + H+ [periplasm] => 4-Hydroxybenzoate [periplasm] + H+ [cytosol] | several | - | k141_199_24 and k141_199_25 | -
UHBZ1t LPAREN pp RPAREN | 4-Hydroxybenzoate [periplasm] + H+ [periplasm] => 4-Hydroxybenzoate [cytosol] + H+ [cytosol] | several | - | k141_516_5 | -
Autoinducer-2 ABC transporter | ATP [cytosol] + H2O [cytosol] + (2R,4S)-2-methyl-2,3,3,4-tetrahydroxytetrahydrofuran [periplasm] => ADP [cytosol] + H+ [cytosol] + (2R,4S)-2-methyl-2,3,3,4-tetrahydroxytetrahydrofuran [cytosol] + Phosphate [cytosol] | several | - | k141_243_4 and k141_243_5 and k141_243_6 and k141_243_7 | -
Quorum signal AI-2 exporter | (2R,4S)-2-methyl-2,3,3,4-tetrahydroxytetrahydrofuran [cytosol] => (2R,4S)-2-methyl-2,3,3,4-tetrahydroxytetrahydrofuran [periplasm] | several | - | k141_243_57 | -
L-alanine transport via ABC system (periplasm) | L-Alanine [periplasm] + ATP [cytosol] + H2O [cytosol] => ADP [cytosol] + L-Alanine [cytosol] + H+ [cytosol] + Phosphate [cytosol] | several | - | (k141_24_25 and k141_24_26 and k141_24_27) or (k141_24_25 and k141_24_26 and k141_24_27 and k141_24_28 and k141_24_29) or (k141_24_25 and k141_24_26 and k141_24_27 and k141_24_28 and k141_24_31) | -
L-alanine export via facilited diffusion | L-Alanine [cytosol] => L-Alanine [periplasm] | several | - | k141_73_41 | -
L-alanine transport in via proton symport (periplasm) | L-Alanine [periplasm] + H+ [periplasm] => L-Alanine [cytosol] + H+ [cytosol] | several | - | k141_376_31 or k141_422_127 or k141_486_80 | -
L-alanine transport in via sodium symport (periplasm) | L-Alanine [periplasm] + Sodium [periplasm] => L-Alanine [cytosol] + Sodium [cytosol] | several | - | k141_480_65 | -
L-arabinose transport via ABC system (periplasm) | L-Arabinose [periplasm] + ATP [cytosol] + H2O [cytosol] => ADP [cytosol] + L-Arabinose [cytosol] + H+ [cytosol] + Phosphate [cytosol] | several | 3.6.3.17 | k141_152_63 and k141_152_64 and k141_152_65 | -
L-arabinose transport via proton antiport (periplasm) | L-Arabinose [cytosol] + H+ [periplasm] => L-Arabinose [periplasm] + H+ [cytosol] | several | - | k141_243_19 | -
L-arabinose transport via proton symport (periplasm) | L-Arabinose [periplasm] + H+ [periplasm] => L-Arabinose [cytosol] + H+ [cytosol] | several | - | k141_492_62 | -
Lysine/Cadaverine antiporter (periplasm) | 1,5-Diaminopentane [cytosol] + H+ [periplasm] + L-Lysine [periplasm] => 1,5-Diaminopentane [periplasm] + H+ [cytosol] + L-Lysine [cytosol] | several | - | k141_422_129 | -
L-lysine transport out via proton antiport (cytoplasm to periplasm) | H+ [periplasm] + L-Lysine [cytosol] => H+ [cytosol] + L-Lysine [periplasm] | several | - | k141_178_34 or k141_292_61 | -
L-lysine transport via ABC system (periplasm) | ATP [cytosol] + H2O [cytosol] + L-Lysine [periplasm] => ADP [cytosol] + H+ [cytosol] + L-Lysine [cytosol] + Phosphate [cytosol] | several | 3.6.3.21 | (k141_152_49 and k141_423_1) or (k141_98_37 and k141_98_38 and k141_98_39) or (k141_178_47 and k141_423_1 and k141_98_39 and k141_98_41) or (k141_178_48 and k141_98_37 and k141_98_38 and k141_98_39) or (k141_98_37 and k141_98_38 and k141_98_39 and k141_98_41) | -
L-lysine transport in via proton symport (periplasm) | H+ [periplasm] + L-Lysine [periplasm] => H+ [cytosol] + L-Lysine [cytosol] | several | - | k141_223_118 | -
Cadmium (Cd+2) transport out via proton antiport (periplasm) | Cadmium [cytosol] + H+ [periplasm] + Potassium [periplasm] => Cadmium [periplasm] + H+ [cytosol] + Potassium [cytosol] | several | - | k141_113_3 or k141_352_8 or (k141_312_53 and k141_352_8) | -
Ammonium transport out via K+ antiport (periplasm) | Potassium [cytosol] + Ammonium [periplasm] => Potassium [periplasm] + Ammonium [cytosol] | several | - | k141_83_77 | -
Cobalt transport out via proton antiporter (periplasm) | Co2+ [cytosol] + H+ [periplasm] + Potassium [periplasm] => Co2+ [periplasm] + H+ [cytosol] + Potassium [cytosol] | several | - | k141_113_3 or k141_352_8 or (k141_312_53 and k141_352_8) | -
Iron(II) transport out via antiport (periplasm) | Fe2+ [cytosol] + H+ [periplasm] + Potassium [periplasm] => Fe2+ [periplasm] + H+ [cytosol] + Potassium [cytosol] | several | - | k141_352_8 or (k141_312_53 and k141_352_8) | -
Iron (II) transport via ABC system (GTP) (periplasm) | Fe2+ [periplasm] + GTP [cytosol] + H2O [cytosol] => Fe2+ [cytosol] + GDP [cytosol] + H+ [cytosol] + Phosphate [cytosol] | several | - | k141_143_71 | -
H+/K+ gastric/non-gastric P-ATPase and ABC ATPase (periplasm) | ATP [cytosol] + H2O [cytosol] + Potassium [periplasm] => ADP [cytosol] + H+ [periplasm] + Potassium [cytosol] + Phosphate [cytosol] | several | 3.6.3.10, 3.6.3.12 | k141_421_108 and k141_421_109 and k141_421_110 | -
Nickel transport out via antiport (periplasm) | H+ [periplasm] + Potassium [periplasm] + Nickel [cytosol] => H+ [cytosol] + Potassium [cytosol] + Nickel [periplasm] | several | - | k141_113_3 or k141_352_8 or (k141_312_53 and k141_352_8) | -
Zinc transport out via antiport (periplasm) | H+ [periplasm] + Potassium [periplasm] + Zinc [cytosol] => H+ [cytosol] + Potassium [cytosol] + Zinc [periplasm] | several | - | k141_113_3 or k141_352_8 or (k141_312_53 and k141_352_8) | -
Choline transport via ABC system (periplasm) | ATP [cytosol] + Choline [periplasm] + H2O [cytosol] => ADP [cytosol] + Choline [cytosol] + H+ [cytosol] + Phosphate [cytosol] | several | - | (k141_223_144 and k141_223_145) or (k141_73_48 and k141_73_49) or (k141_223_143 and k141_223_144 and k141_223_145) or (k141_223_142 and k141_223_143 and k141_223_144 and k141_223_145) | -
Choline transport via proton antiport (periplasm) | Choline [cytosol] + H+ [periplasm] => Choline [periplasm] + H+ [cytosol] | several | - | k141_152_31 | -
Choline transport via proton symport (periplasm) | Choline [periplasm] + H+ [periplasm] => Choline [cytosol] + H+ [cytosol] | several | - | k141_152_162 or k141_158_2 | -
Choline  sodium cotransport | Choline [periplasm] + Sodium [periplasm] => Choline [cytosol] + Sodium [cytosol] | several | - | k141_158_2 | -
D-carnitine transport via ABC system (periplasm) | ATP [cytosol] + D-Carnitine [periplasm] + H2O [cytosol] => ADP [cytosol] + D-Carnitine [cytosol] + H+ [cytosol] + Phosphate [cytosol] | several | - | k141_73_48 and k141_73_49 and k141_73_50 | -
L-carnitine/D-carnitine antiporter (periplasm) | D-Carnitine [cytosol] + L-Carnitine [periplasm] => D-Carnitine [periplasm] + L-Carnitine [cytosol] | several | - | k141_65_96 | -
D-carnitine outward transport (H+ antiport) | D-Carnitine [periplasm] + H+ [periplasm] => D-Carnitine [cytosol] + H+ [cytosol] | several | - | k141_422_106 | -
Chromate transport via ABC system (periplasm) | ATP [cytosol] + Chromate [periplasm] + H2O [cytosol] => ADP [cytosol] + Chromate [cytosol] + H+ [cytosol] + Phosphate [cytosol] | several | - | k141_312_51 and k141_55_5 and k141_55_6 and k141_55_7 | -
Chromate transport out via proton antiport (cytoplasm to periplasm) | Chromate [cytosol] + H+ [periplasm] => Chromate [periplasm] + H+ [cytosol] | several | - | - | -
L cystine uptake via ABC system periplasm | ATP [cytosol] + L Cystine [periplasm] + H2O [cytosol] => ADP [cytosol] + L Cystine [cytosol] + H+ [cytosol] + Phosphate [cytosol] | several | 3.6.3.21 | - | -
Cystine efflux transport | L Cystine [cytosol] => L Cystine [periplasm] | several | - | k141_312_25 | -
L-cysteine export via ABC system (cytoplasm to periplasm) | ATP [cytosol] + L-Cysteine [cytosol] + H2O [cytosol] => ADP [cytosol] + L-Cysteine [periplasm] + H+ [cytosol] + Phosphate [cytosol] | several | 3.6.3.21 | k141_178_22 and k141_178_23 | -
L-cysteine uptake via ABC system (periplasm) | ATP [cytosol] + L-Cysteine [periplasm] + H2O [cytosol] => ADP [cytosol] + L-Cysteine [cytosol] + H+ [cytosol] + Phosphate [cytosol] | several | 3.6.3.21 | k141_152_47 and k141_152_49 and k141_152_50 | -
L-cysteine export via facilitated transport | L-Cysteine [cytosol] => L-Cysteine [periplasm] | several | - | k141_243_24 or k141_285_100 | -
D-arabinose transport via ABC system (periplasm) | D Arabinose [periplasm] + ATP [cytosol] + H2O [cytosol] => ADP [cytosol] + D Arabinose [cytosol] + H+ [cytosol] + Phosphate [cytosol] | several | - | k141_152_63 and k141_152_64 and k141_152_65 | -
D-arabinose transport via proton antiport (periplasm) | D Arabinose [cytosol] + H+ [periplasm] => D Arabinose [periplasm] + H+ [cytosol] | several | - | k141_243_19 | -
D-arabinose transport via proton symport (periplasm) | D Arabinose [periplasm] + H+ [periplasm] => D Arabinose [cytosol] + H+ [cytosol] | several | - | k141_492_62 | -
Formate transport via proton symport (uptake only, periplasm) | Formate [periplasm] + H+ [periplasm] => Formate [cytosol] + H+ [cytosol] | several | - | k141_178_5 or k141_285_11 or k141_98_77 | -
Formate transport via diffusion (cytoplasm to periplasm) | Formate [cytosol] => Formate [periplasm] | several | - | k141_178_5 or k141_285_11 | -
Oxalate:Formate antiporter (periplasm) | Formate [cytosol] + Oxalate [periplasm] <=> Formate [periplasm] + Oxalate [cytosol] | several | - | k141_468_50 | -
Glycine betaine transport via ABC system (periplasm) | ATP [cytosol] + Glycine betaine [periplasm] + H2O [cytosol] => ADP [cytosol] + Glycine betaine [cytosol] + H+ [cytosol] + Phosphate [cytosol] | several | - | (k141_223_144 and k141_223_145) or (k141_73_48 and k141_73_49) or (k141_223_143 and k141_223_144 and k141_223_145) or (k141_73_48 and k141_73_49 and k141_73_50) or (k141_223_142 and k141_223_143 and k141_223_144 and k141_223_145) | -
Glycine betaine transport via proton antiport (periplasm) | Glycine betaine [cytosol] + H+ [periplasm] => Glycine betaine [periplasm] + H+ [cytosol] | several | - | k141_152_31 | -
Glycine betaine transport via proton symport (periplasm) | Glycine betaine [periplasm] + H+ [periplasm] => Glycine betaine [cytosol] + H+ [cytosol] | several | - | k141_152_162 or k141_422_106 | -
Betaine transport  sodium symport | Glycine betaine [periplasm] + Sodium [periplasm] => Glycine betaine [cytosol] + Sodium [cytosol] | several | - | k141_158_2 | -
Glycine transport in via proton symport (periplasm) | Glycine [periplasm] + H+ [periplasm] => Glycine [cytosol] + H+ [cytosol] | several | - | k141_152_162 or k141_376_31 or k141_486_80 | -
Glycine transport via facillitated diffusion | Glycine [cytosol] <=> Glycine [periplasm] | several | - | k141_312_41 | -
Glycine transport in via sodium symport (periplasm) | Glycine [periplasm] + Sodium [periplasm] => Glycine [cytosol] + Sodium [cytosol] | several | - | k141_480_65 | -
Guanosine transport in via proton symport (periplasm) | Guanosine [periplasm] + H+ [periplasm] => Guanosine [cytosol] + H+ [cytosol] | several | - | k141_240_4 | -
Guanosine transport out via proton antiport (periplasm) | Guanosine [cytosol] + H+ [periplasm] => Guanosine [periplasm] + H+ [cytosol] | several | - | k141_417_68 | -
Glutathione export via ABC system (cytoplasm to periplasm) | ATP [cytosol] + Reduced glutathione [cytosol] + H2O [cytosol] => ADP [cytosol] + Reduced glutathione [periplasm] + H+ [cytosol] + Phosphate [cytosol] | several | - | k141_83_75 or (k141_178_22 and k141_178_23) | -
Reduced glutathione via ABC system (periplasm) | ATP [cytosol] + Reduced glutathione [periplasm] + H2O [cytosol] => ADP [cytosol] + Reduced glutathione [cytosol] + H+ [cytosol] + Phosphate [cytosol] | several | - | k141_406_25 and k141_406_26 and k141_406_27 and k141_406_28 | -
L-isoleucine transport via ABC system (periplasm) | ATP [cytosol] + H2O [cytosol] + L-Isoleucine [periplasm] => ADP [cytosol] + H+ [cytosol] + L-Isoleucine [cytosol] + Phosphate [cytosol] | several | - | (k141_24_25 and k141_24_26 and k141_24_27 and k141_24_31) or (k141_423_1 and k141_423_2 and k141_423_3 and k141_423_4) or (k141_24_25 and k141_24_26 and k141_24_27 and k141_24_28 and k141_24_29) or (k141_24_25 and k141_24_26 and k141_24_27 and k141_24_28 and k141_24_31) | -
L-isoleucine transport out via proton antiport (periplasm) | H+ [periplasm] + L-Isoleucine [cytosol] => H+ [cytosol] + L-Isoleucine [periplasm] | several | - | k141_486_7 | -
L-isoleucine reversible transport via proton symport (periplasm) | H+ [periplasm] + L-Isoleucine [periplasm] => H+ [cytosol] + L-Isoleucine [cytosol] | several | - | k141_83_27 | -
Inosine transport in via proton symport (periplasm) | H+ [periplasm] + Inosine [periplasm] => H+ [cytosol] + Inosine [cytosol] | several | - | k141_117_13 or k141_240_4 or k141_98_106 | -
Inosine transport out via proton antiport (perisplasm) | H+ [periplasm] + Inosine [cytosol] => H+ [cytosol] + Inosine [periplasm] | several | - | k141_417_68 | -
Lactose transport via proton aniport (periplasm) | H+ [periplasm] + Lactose [cytosol] => H+ [cytosol] + Lactose [periplasm] | several | - | k141_223_104 or k141_243_19 or k141_65_66 | -
Lactose transport via proton symport (periplasm) | H+ [periplasm] + Lactose [periplasm] => H+ [cytosol] + Lactose [cytosol] | several | - | k141_261_26 | -
L-leucine transport via ABC system (periplasm) | ATP [cytosol] + H2O [cytosol] + L-Leucine [periplasm] => ADP [cytosol] + H+ [cytosol] + L-Leucine [cytosol] + Phosphate [cytosol] | several | - | (k141_24_25 and k141_24_26 and k141_24_27) or (k141_24_25 and k141_24_26 and k141_24_27 and k141_24_28) or (k141_24_25 and k141_24_26 and k141_24_27 and k141_24_31) or (k141_423_1 and k141_423_2 and k141_423_3 and k141_423_4) or (k141_24_25 and k141_24_26 and k141_24_27 and k141_24_28 and k141_24_29) or (k141_24_25 and k141_24_26 and k141_24_27 and k141_24_28 and k141_24_31) | -
L-leucine transport out via proton antiport (periplasm) | H+ [periplasm] + L-Leucine [cytosol] => H+ [cytosol] + L-Leucine [periplasm] | several | - | k141_152_165 or k141_486_7 | -
L-leucine reversible transport via proton symport (periplasm) | H+ [periplasm] + L-Leucine [periplasm] => H+ [cytosol] + L-Leucine [cytosol] | several | - | k141_83_27 | -
Melibiose transport in via symport (periplasm) | H+ [periplasm] + Melibiose [periplasm] => H+ [cytosol] + Melibiose [cytosol] | several | - | k141_261_26 or k141_312_94 or k141_422_116 | -
Melibiose transport in via antiport (periplasm) | H+ [periplasm] + Melibiose [cytosol] => H+ [cytosol] + Melibiose [periplasm] | several | - | k141_243_19 | -
L-methionine transport via ABC system (periplasm) | ATP [cytosol] + H2O [cytosol] + L-Methionine [periplasm] => ADP [cytosol] + H+ [cytosol] + L-Methionine [cytosol] + Phosphate [cytosol] | several | - | (k141_503_2 and k141_503_3) or (k141_503_2 and k141_503_3 and k141_503_4) or (k141_423_1 and k141_423_2 and k141_423_3 and k141_423_4) | -
L-methionine tranport out via proton antiport (periplasm) | H+ [periplasm] + L-Methionine [cytosol] => H+ [cytosol] + L-Methionine [periplasm] | several | - | k141_152_165 or k141_486_7 | -
Manganese transport in via permease (no H+) | Manganese [cytosol] => Manganese [periplasm] | several | - | k141_152_141 | -
Manganese (Mn+2) transport in via proton symport (periplasm) | H+ [periplasm] + Manganese [periplasm] => H+ [cytosol] + Manganese [cytosol] | several | - | k141_98_105 or (k141_429_24 and k141_429_25 and k141_429_26) | -
Protoheme transport via ABC system  periplasm to cytosol | ATP [cytosol] + H2O [cytosol] + Protoheme [periplasm] => ADP [cytosol] + H+ [cytosol] + Protoheme [cytosol] + Phosphate [cytosol] | several | - | k141_283_38 and k141_283_40 and k141_332_2 | -
Protoheme transport via ABC system (periplasm) | ATP [cytosol] + H2O [cytosol] + Protoheme [cytosol] => ADP [cytosol] + H+ [cytosol] + Protoheme [periplasm] + Phosphate [cytosol] | several | 3.6.3.41 | (k141_223_75 and k141_223_76 and k141_223_77) or (k141_223_75 and k141_223_76 and k141_223_77 and k141_223_78 and k141_223_79) | -
L-phenylalanine reversible transport via proton symport (periplasm) | H+ [periplasm] + L-Phenylalanine [periplasm] => H+ [cytosol] + L-Phenylalanine [cytosol] | several | - | k141_182_22 or k141_24_44 or k141_352_7 or k141_65_28 | -
L-phenylalanine transport out (periplasm) | L-Phenylalanine [cytosol] => L-Phenylalanine [periplasm] | several | - | k141_182_22 | -
L-serine reversible transport via proton symport (periplasm) | H+ [periplasm] + L-Serine [periplasm] => H+ [cytosol] + L-Serine [cytosol] | several | - | k141_407_29 or k141_492_19 | -
L-serine export via facilitated transport | L-Serine [cytosol] => L-Serine [periplasm] | several | - | k141_243_24 | -
L-serine via sodium symport (periplasm) | Sodium [periplasm] + L-Serine [periplasm] => Sodium [cytosol] + L-Serine [cytosol] | several | - | k141_407_54 | -
Spermidine transport via ABC system (periplasm) | ATP [cytosol] + H2O [cytosol] + Spermidine [periplasm] => ADP [cytosol] + H+ [cytosol] + Phosphate [cytosol] + Spermidine [cytosol] | several | 3.6.3.31 | (k141_177_6 and k141_177_7) or (k141_178_52 and k141_524_68) or (k141_177_4 and k141_177_6 and k141_177_7) or (k141_177_4 and k141_177_5 and k141_177_6 and k141_177_7) or (k141_524_68 and k141_524_69 and k141_524_70 and k141_524_71) | -
Spermidine transport out via proton antiport (periplasm) | H+ [periplasm] + Spermidine [cytosol] => H+ [cytosol] + Spermidine [periplasm] | several | - | k141_243_55 and k141_243_56 | -
L-threonine transport via ABC system (periplasm) | ATP [cytosol] + H2O [cytosol] + L-Threonine [periplasm] => ADP [cytosol] + H+ [cytosol] + Phosphate [cytosol] + L-Threonine [cytosol] | several | - | (k141_24_25 and k141_24_26 and k141_24_27 and k141_24_28 and k141_24_29) or (k141_24_25 and k141_24_26 and k141_24_27 and k141_24_28 and k141_24_31) | -
L-threonine efflux transport via proton antiport (periplasm) | H+ [periplasm] + L-Threonine [cytosol] => H+ [cytosol] + L-Threonine [periplasm] | several | - | k141_281_9 or k141_406_9 | -
L-threonine reversible transport via proton symport (periplasm) | H+ [periplasm] + L-Threonine [periplasm] => H+ [cytosol] + L-Threonine [cytosol] | several | - | k141_407_29 | -
L-threonine  via sodium symport (periplasm) | Sodium [periplasm] + L-Threonine [periplasm] => Sodium [cytosol] + L-Threonine [cytosol] | several | - | k141_407_54 | -
L-tryptophan reversible transport via proton symport (periplasm) | H+ [periplasm] + L-Tryptophan [periplasm] => H+ [cytosol] + L-Tryptophan [cytosol] | several | - | k141_182_22 or k141_211_18 or k141_24_44 or k141_417_114 or k141_65_28 | -
L-tryptophan transport out (periplasm) | L-Tryptophan [cytosol] => L-Tryptophan [periplasm] | several | - | k141_182_22 | -
L-tyrosine reversible transport via proton symport (periplasm) | H+ [periplasm] + L-Tyrosine [periplasm] => H+ [cytosol] + L-Tyrosine [cytosol] | several | - | k141_152_57 or k141_182_22 or k141_24_44 or k141_352_7 or k141_65_28 | -
L-tyrosine transport out (periplasm) | L-Tyrosine [cytosol] => L-Tyrosine [periplasm] | several | - | k141_182_22 | -
L-valine transport via ABC system (periplasm) | ATP [cytosol] + H2O [cytosol] + L-Valine [periplasm] => ADP [cytosol] + H+ [cytosol] + Phosphate [cytosol] + L-Valine [cytosol] | several | - | (k141_24_25 and k141_24_26 and k141_24_27 and k141_24_31) or (k141_423_1 and k141_423_2 and k141_423_3 and k141_423_4) or (k141_24_25 and k141_24_26 and k141_24_27 and k141_24_28 and k141_24_29) or (k141_24_25 and k141_24_26 and k141_24_27 and k141_24_28 and k141_24_31) | -
L-valine transport out via proton antiport (periplasm) | H+ [periplasm] + L-Valine [cytosol] => H+ [cytosol] + L-Valine [periplasm] | several | - | k141_486_7 or (k141_73_52 and k141_73_53) | -
L-valine reversible transport via proton symport (periplasm) | H+ [periplasm] + L-Valine [periplasm] => H+ [cytosol] + L-Valine [cytosol] | several | - | k141_83_27 or (k141_73_52 and k141_73_53) | -